Starch and sucrose metabolism - Delftia sp. HK171
KEGG pathway dhk00500
Organism: Delftia sp. HK171 (Prokaryotes > Bacteria > Betaproteobacteria > Delftia)
The steps and any description are KEGG's general ones. This genome's genes are matched to them by orthology.
Class: Metabolism > Carbohydrate metabolism

[Reactions]
* D-Glucose 1-phosphate => UDP-glucose. UTP + D-Glucose 1-phosphate <=> Diphosphate + UDP-glucose (R00289, EC 2.7.7.9). Catalysed by UTP--glucose-1-phosphate uridylyltransferase: BO996_10325.
* D-Glucose 6-phosphate <=> D-Fructose 6-phosphate (R00771, EC 5.3.1.9). Catalysed by glucose-6-phosphate isomerase: BO996_26080, BO996_26535.
* UDP-glucose + D-Glucose 6-phosphate => alpha,alpha'-Trehalose 6-phosphate. UDP-glucose + alpha-D-Glucose 6-phosphate <=> UDP + alpha,alpha'-Trehalose 6-phosphate (R02737, EC 2.4.1.15). Catalysed by trehalose 6-phosphate synthase: BO996_27565.
* alpha,alpha'-Trehalose 6-phosphate => alpha,alpha-Trehalose. alpha,alpha'-Trehalose 6-phosphate + H2O <=> alpha,alpha-Trehalose + Orthophosphate (R02778, EC 3.1.3.12). Catalysed by trehalose 6-phosphate phosphatase: BO996_27560.
* D-Fructose => D-Fructose 6-phosphate. ATP + D-Fructose <=> ADP + D-Fructose 6-phosphate (R00760, EC 2.7.1.4). Catalysed by fructokinase: BO996_26045.
